Path2Models BMID000000141066: Alanine, aspartate and glutamate metabolism
Organism: Rickettsia felis (strain ATCC VR-1525 / URRWXCal2)
10 reactions and 4 genes.
The model assigns no subsystems; reactions are grouped by the KEGG pathway of their KEGG reaction, so a group may be only a fragment of its pathway. Arrows are two-way because the pipeline did not curate directions.

- 2 H(+) + succinate(2-) + NADPH <=> 4-oxobutanoate + H2O + NADP(+) in the intracellular. Succinate-semialdehyde:NADP+ oxidoreductase (EC 1.2.1.16, 1.2.1.79), encoded by RF_0684.
- H(+) + 2-oxoglutarate + L-glutamine zwitterion + NADPH <=> NADP(+) + 2 L-glutamate in the intracellular. L-Glutamate:NADP+ oxidoreductase (transaminating) (EC 1.4.1.13), encoded by RF_0074 or RF_1213.
- oxaloacetate + L-glutamate <=> 2-oxoglutarate + L-aspartate(1-) in the intracellular. L-Aspartate:2-oxoglutarate aminotransferase (EC 2.6.1.1), encoded by RF_0074.
- H2O + NAD(+) + L-glutamate <=> H(+) + NADH(2-) + NH4(+) + 2-oxoglutarate in the intracellular. L-glutamate:NAD+ oxidoreductase (deaminating) (EC 1.4.1.2, 1.4.1.3, 1.4.1.4), encoded by RF_1213 or RF_0074.
- H(+) + NADH(2-) + 2-oxoglutarate + L-glutamine zwitterion <=> NAD(+) + 2 L-glutamate in the intracellular. L-glutamate:NAD+ oxidoreductase (transaminating) (EC 1.4.1.14), encoded by RF_0074 or RF_1213.
- H(+) + L-glutamine zwitterion + ADP + phosphate <=> NH4(+) + ATP + L-glutamate in the intracellular. L-Glutamate:ammonia ligase (ADP-forming) (EC 6.3.1.2), encoded by RF_0728.
- H2O + L-glutamine zwitterion <=> NH4(+) + L-glutamate in the intracellular. L-Glutamine amidohydrolase (EC 1.4.1.13, 1.4.7.1, 3.5.1.2, 3.5.1.38, 4.3.3.6, 6.3.5.4, 6.3.5.5), encoded by RF_0728.
- H2O + NADP(+) + L-glutamate <=> H(+) + NH4(+) + 2-oxoglutarate + NADPH in the intracellular. L-Glutamate:NADP+ oxidoreductase (deaminating) (EC 1.4.1.13, 1.4.1.2, 1.4.1.3, 1.4.1.4), encoded by RF_0074 or RF_1213.
- pyruvate + L-glutamate <=> 2-oxoglutarate + L-alanine zwitterion in the intracellular. L-Alanine:2-oxoglutarate aminotransferase (EC 2.6.1.2), encoded by RF_0074.
- 2 H(+) + NADH(2-) + succinate(2-) <=> 4-oxobutanoate + H2O + NAD(+) in the intracellular. Succinate-semialdehyde:NAD+ oxidoreductase (EC 1.2.1.16, 1.2.1.24), encoded by RF_0684.